rBioNetDB (TheMEMOLab/SalmonMicrobialGenomeAtlas_SMGA): Energy Production and Conversion
Organism: an organism or community that the file does not name
3 reactions.
The model file names no subsystems; reactions are grouped by the subsystem or pathway that their identifiers have in BiGG, VMH, KEGG or MetaCyc, so a group may be only a fragment of its pathway.

1. Salicin 6-phosphate glucohydrolase (6PHBG2)
   H2O + salc6p → 2-(Hydroxymethyl)phenol + Beta D glucose 6 phosphate C6H11O9P  (cytosol)

2. Acetolactate synthase (ACLS_a), EC 2.2.1.6
   H+ + Pyruvate + Thiamine diphosphate → CO2 + Hydroxy ethyl Thiamin diphosphate  (cytosol)

3. Glyceraldehyde-3-phosphate dehydrogenase (NADP) (GAPDy)
   Glyceraldehyde 3-phosphate + NAD+ + Phosphate ⇌ H+ + NADH + 3-Phospho-D-glyceroyl phosphate  (y)